target_model_Cluster03_t1pks (kaist-sbml/gem): Tyrosine metabolism
Organism: an organism or community that the file does not name
5 reactions and 1 gene.

- 2 H2O + 2 Indole-5,6-quinone ⇌ O2 + 2 5,6-Dihydroxyindole in the cytoplasm. 5,6-dihydroxyindole:oxygen oxidoreductase, encoded by SAP1_RS06205.
- H2O + L-dopa zwitterion ⇌ O2 + L-Tyrosine in the cytoplasm. L-Tyrosine:oxygen oxidoreductase, encoded by SAP1_RS06205.
- L-Tyrosine + O2 ⇌ H2O + L-dopaquinone zwitterion + L-dopa zwitterion in the cytoplasm. L-Tyrosine,L-dopa:oxygen oxidoreductase, encoded by SAP1_RS06205.
- 2 L-dopa zwitterion + O2 ⇌ 2 H2O + 2 L-dopaquinone zwitterion in the cytoplasm. 3,4-dihydroxy-L-phenylalanine:oxygen oxidoreductase, encoded by SAP1_RS06205.
- O2 + 2 L-Tyrosine ⇌ 2 L-dopa zwitterion in the cytoplasm. 1,2-benzenediol:oxygen oxidoreductase, encoded by SAP1_RS06205.